Porphyrin and chlorophyll metabolism in Cereibacter sphaeroides ATCC 17025
Subsystem of KBase model GCF_000016405.1, a genome-scale metabolic model of Cereibacter sphaeroides ATCC 17025. It holds 46 reactions and 40 genes.
The model file names no subsystems; reactions are grouped by the subsystem or pathway that their identifiers have in BiGG, VMH, KEGG or MetaCyc, so a group may be only a fragment of its pathway.

reaction | equation | compartment | EC | gene rule | PMID
Uroporphyrinogen I carboxy-lyase | 4 H+ + UroporphyrinogenI ⇌ 4 CO2 + CoproporphyrinogenI | cytosol | 4.1.1.37 | RSPH17025_RS02815 | -
chlorophyllide-a:NADP+ oxidoreductase | NADPH + H+ + Divinyl chlorophyllide a ⇌ NADP + Chlorophyllide | cytosol | 1.3.1.75 | RSPH17025_RS19930 | -
ATP-dependent ferredoxin:protochlorophyllide-a 7,8-oxidoreductase | H2O + ATP + H+ + Protochlorophyllide ⇌ ADP + Phosphate + Chlorophyllide | cytosol | 1.18.-.-, 1.3.7.7 | RSPH17025_RS05130 or RSPH17025_RS05125 or RSPH17025_RS05115 | -
chlorophyllide-a:phytyl-diphosphate phytyltransferase | H+ + Chlorophyllide + Phytyl diphosphate ⇌ PPi + Chlorophyll a | cytosol | 2.5.1.62 | RSPH17025_RS05160 | -
S-Adenosyl-L-methionine:precorrin-4 C20-methyltransferase | S-Adenosyl-L-methionine + Precorrin 2 ⇌ S-Adenosyl-homocysteine + H+ + Precorrin 3A | cytosol | 2.1.1.130 | RSPH17025_RS07755 | -
Precorrin 5 <=> Precorrin 6X | H2O + S-Adenosyl-L-methionine + Precorrin 5 ⇌ S-Adenosyl-homocysteine + Acetate + 2 H+ + Precorrin 6A | cytosol | 2.1.1.152 | RSPH17025_RS07790 | -
cobalt-precorrin-4 methyltransferase | S-Adenosyl-L-methionine + Cobalt-precorrin 4 ⇌ S-Adenosyl-homocysteine + H+ + Cobalt-precorrin 5 | cytosol | 2.1.1.133 | RSPH17025_RS07780 | -
S-adenosyl-L-methionine:precorrin-4 C11 methyltransferase | S-Adenosyl-L-methionine + Precorrin 4 ⇌ S-Adenosyl-homocysteine + H+ + Precorrin 5 | cytosol | 2.1.1.133 | RSPH17025_RS07780 | -
S-Adenosyl-L-methionine:precorrin-3B C17-methyltransferase | S-Adenosyl-L-methionine + Precorrin 3B ⇌ S-Adenosyl-homocysteine + 2 H+ + Precorrin 4 | cytosol | 2.1.1.131 | RSPH17025_RS07760 | -
precorrin-3B C17-methyltransferase | S-Adenosyl-L-methionine + Cobalt-precorrin 3 ⇌ S-Adenosyl-homocysteine + Cobalt-precorrin 4 | cytosol | 2.1.1.131 | RSPH17025_RS07760 | -
S-adenosyl-L-methionine:magnesium-protoporphyrin-IX O-methyltransferase | S-Adenosyl-L-methionine + Mg-protoporphyrin IX ⇌ S-Adenosyl-homocysteine + Mg-Protoporphyrin IX 13-monomethyl ester | cytosol | 2.1.1.11 | RSPH17025_RS05110 | -
magnesium-protoporphyrin-IX 13-monomethyl ester,NADPH:oxygen oxidoreductase (hydroxylating) | NADPH + O2 + H+ + Mg-Protoporphyrin IX 13-monomethyl ester ⇌ H2O + NADP + 13(1)-Hydroxy-Mg-protoporphyrin IX 13-monomethyl ester | cytosol | 1.14.13.81 | RSPH17025_RS05080 | -
magnesium-protoporphyrin-IX 13-monomethyl ester,NADPH:oxygen oxidoreductase (hydroxylating) | NADPH + O2 + H+ + 13(1)-Hydroxy-Mg-protoporphyrin IX 13-monomethyl ester ⇌ 2 H2O + NADP + 13(1)-Oxo-Mg-protoporphyrin IX 13-monomethyl ester | cytosol | 1.14.13.81 | RSPH17025_RS05080 | -
magnesium-protoporphyrin-IX 13-monomethyl ester,NADPH:oxygen oxidoreductase (hydroxylating) | NADPH + O2 + 13(1)-Oxo-Mg-protoporphyrin IX 13-monomethyl ester ⇌ 2 H2O + NADP + Divinylprotochlorophyllide | cytosol | 1.14.13.81 | RSPH17025_RS05080 | -
chlorophyllide-a:NADP+ oxidoreductase | NADPH + H+ + Divinylprotochlorophyllide ⇌ NADP + Protochlorophyllide | cytosol | 1.3.1.75 | RSPH17025_RS19930 | -
rxn04158 | 2 H+ + Divinylprotochlorophyllide ⇌ Protochlorophyllide | cytosol | - | RSPH17025_RS05155 | -
5-aminolevulinate hydro-lyase (adding 5-aminolevulinate and cyclizing; porphobilinogen-forming) | 2 5-Aminolevulinate → 2 H2O + H+ + Porphobilinogen | cytosol | 4.2.1.24 | RSPH17025_RS07630 | -
porphobilinogen:(4-[2-carboxyethyl]-3-[carboxymethyl]pyrrol-2-yl)methyltransferase (hydrolysing) | H2O + 4 Porphobilinogen → 4 NH3 + Hydroxymethylbilane | cytosol | 2.5.1.61, 4.3.1.8 | RSPH17025_RS02820 | -
Hydroxymethylbilane hydro-lyase(cyclizing) | Hydroxymethylbilane ⇌ H2O + UroporphyrinogenIII | cytosol | 4.2.1.75 | RSPH17025_RS22005 and RSPH17025_RS14885 | -
Uroporphyrinogen-III carboxy-lyase | 4 H+ + UroporphyrinogenIII ⇌ 4 CO2 + CoproporphyrinogenIII | cytosol | 4.1.1.37 | RSPH17025_RS02815 | -
coproporphyrinogen-III:S-adenosyl-L-methionine oxidoreductase(decarboxylating) | 2 S-Adenosyl-L-methionine + CoproporphyrinogenIII ⇌ 2 CO2 + 2 L-Methionine + ProtoporphyrinogenIX + 2 5'-Deoxyadenosine | cytosol | 1.3.98.3, 1.3.99.22 | RSPH17025_RS04965 and RSPH17025_RS02720 | -
Coproporphyrinogen:oxygen oxidoreductase(decarboxylating) | O2 + 2 H+ + CoproporphyrinogenIII ⇌ 2 H2O + 2 CO2 + ProtoporphyrinogenIX | cytosol | 1.3.3.3 | RSPH17025_RS02805 | -
Protoporphyrinogen-IX:oxygen oxidoreductase | 3 O2 + 2 ProtoporphyrinogenIX → 6 H2O + 2 Protoporphyrin | cytosol | 1.3.3.4 | - | -
Magnesium-protoporphyrin IX chelatase | H2O + ATP + Mg + Protoporphyrin ⇌ ADP + Phosphate + 3 H+ + Mg-protoporphyrin IX | cytosol | 6.6.1.1 | RSPH17025_RS05190 or RSPH17025_RS05120 or RSPH17025_RS05185 | -
protoheme ferro-lyase (protoporphyrin-forming) | Protoporphyrin + Fe2+ ⇌ Heme + 2 H+ | cytosol | 4.99.1.1 | RSPH17025_RS13425 | -
protoheme IX farnesyltransferase | H2O + Heme + Farnesyldiphosphate ⇌ PPi + H+ + hemeO | cytosol | 2.5.1.- | RSPH17025_RS03150 | -
L-threonine-O-3-phosphate carboxy-lyase | H+ + L-Threonine phosphate → CO2 + (R)-1-Aminopropan-2-yl phosphate | cytosol | 4.1.1.81 | RSPH17025_RS01980 | -
adenosylcobyric acid:(R)-1-aminopropan-2-yl phosphate ligase | ATP + (R)-1-Aminopropan-2-yl phosphate + Adenosylcobyric acid ⇌ ADP + Phosphate + H+ + Adenosyl cobinamide phosphate | cytosol | 6.3.1.10 | RSPH17025_RS12015 | -
Adenosyl cobinamide kinase | ATP + Adenosyl cobinamide ⇌ ADP + H+ + Adenosyl cobinamide phosphate | cytosol | 2.7.1.156 | RSPH17025_RS02470 | -
Adenosyl cobinamide phosphate guanyltransferase | GTP + Adenosyl cobinamide phosphate ⇌ PPi + H+ + Adenosylcobinamide-GDP | cytosol | 2.7.7.62 | RSPH17025_RS02470 | -
Adenosylcobalamin 5'-phosphate synthase | alpha-Ribazole + Adenosylcobinamide-GDP ⇌ H+ + GMP + Calomide | cytosol | 2.7.8.26 | RSPH17025_RS05355 | -
rxn04413 | GTP + Adenosyl cobinamide ⇌ GDP + H+ + Adenosyl cobinamide phosphate | cytosol | 2.7.1.156 | RSPH17025_RS02470 | -
precorrin-8X methylmutase | 2 H+ + Cobalt-precorrin 8 ⇌ Cobyrinate | cytosol | 5.4.1.2, 5.4.99.60 | RSPH17025_RS07750 | -
hydrogenobyrinic-acid-a,c-diamide:cobalt cobalt-ligase (ADP-forming) | H2O + ATP + Co2+ + Hydrogenobyrinate diamide ⇌ ADP + Phosphate + 2 H+ + Cob(II)yrinate diamide | cytosol | 6.6.1.2 | RSPH17025_RS15715 or RSPH17025_RS15700 | -
cob(II)yrinic acid-a,c-diamide:FMN oxidoreductase | FMNH2 + 2 Cob(II)yrinate diamide ⇌ FMN + 3 H+ + 2 Cob(I)yrinate diamide | cytosol | 1.16.8.1 | RSPH17025_RS18300 | -
ATP:cob(I)yrinic acid-a,c-diamide Cobeta-adenosyltransferase | ATP + H+ + Cob(I)yrinate diamide ⇌ Triphosphate + Adenosyl cobyrinate diamide | cytosol | 2.5.1.17 | RSPH17025_RS07725 | -
ATP:cobinamide Cobeta-adenosyltransferase | ATP + H+ + Cobinamide ⇌ Triphosphate + Adenosyl cobinamide | cytosol | 2.5.1.17 | RSPH17025_RS07725 | -
adenosylcobinamide amidohydrolase | 1-Aminopropan-2-ol + Adenosylcobyric acid ⇌ H2O + Adenosyl cobinamide | cytosol | 3.5.1.90 | RSPH17025_RS07065 | -
adenosylcobyric acid:(R)-1-aminopropan-2-ol ligase (ADP-forming) | ATP + 1-Aminopropan-2-ol + Adenosylcobyric acid ⇌ ADP + Phosphate + H+ + Adenosyl cobinamide | cytosol | 6.3.1.10 | RSPH17025_RS12015 | -
adenosylcobyric acid synthase (glutamine-hydrolysing) | 4 H2O + 4 ATP + 4 L-Glutamine + Adenosyl cobyrinate diamide ⇌ 4 ADP + 4 Phosphate + 4 L-Glutamate + 4 H+ + Adenosylcobyric acid | cytosol | 6.3.5.10 | RSPH17025_RS01945 and RSPH17025_RS17565 | -
L-Glutamate:tRNA(Glu) ligase (AMP-forming) | ATP + L-Glutamate + tRNA-Glu → PPi + AMP + H+ + L-Glutamyl-tRNA-Glu | cytosol | 6.1.1.17, 6.1.1.24 | RSPH17025_RS15795 | -
Nicotinate-nucleotide:dimethylbenzimidazole phospho-D-ribosyltransferase | Nicotinate ribonucleotide + Dimethylbenzimidazole ⇌ H+ + Niacin + alpha-Ribazole 5'-phosphate | cytosol | 2.4.2.21 | RSPH17025_RS05360 | -
alpha-ribazole 5-phosphate phosphatase | H2O + alpha-Ribazole 5'-phosphate → Phosphate + alpha-Ribazole | cytosol | 3.1.3.73 | - | -
S-Adenosyl-L-methionine:uroporphyrin-III C-methyltransferase | 2 H+ + Siroheme ⇌ Sirohydrochlorin + Fe2+ | cytosol | 4.99.1.4 | RSPH17025_RS01725 | -
Precorrin 8X 11,12-methylmutase | 3 H+ + Precorrin 8 ⇌ Hydrogenobyrinate | cytosol | 5.4.1.2, 5.4.99.61 | RSPH17025_RS07750 | -
S-Adenosyl-L-methionine:uroporphyrin-III C-methyltransferase | NAD + Precorrin 2 → NADH + 2 H+ + Sirohydrochlorin | cytosol | 1.3.1.76 | - | -